# Cardiolipin Biosynthesis CL(8:0/14:0/23:0/i-24:0) (SMP0309040)

Organism: Mus musculus
Category: Metabolite Pathway / Metabolic

## Summary
Cardiolipin (CL) is an important component of the inner mitochondrial membrane where it constitutes about 20% of the total lipid composition. It is essential for the optimal function of numerous enzymes that are involved in mitochondrial energy metabolism (Wikipedia). Cardiolipin biosynthesis occurs mainly in the mitochondria, but there also exists an alternative synthesis route for CDP-diacylglycerol that takes place in the endoplasmic reticulum. This second route may supplement this pathway. All membrane-localized enzymes are coloured dark green in the image. First, dihydroxyacetone phosphate (or glycerone phosphate) from glycolysis is used by the cytosolic enzyme glycerol-3-phosphate dehydrogenase [NAD(+)] to synthesize sn-glycerol 3-phosphate. Second, the mitochondrial outer membrane enzyme glycerol-3-phosphate acyltransferase esterifies an acyl-group to the sn-1 position of sn-glycerol 3-phosphate to form 1-acyl-sn-glycerol 3-phosphate (lysophosphatidic acid or LPA). Third, the enzyme 1-acyl-sn-glycerol-3-phosphate acyltransferase converts LPA into phosphatidic acid (PA or 1,2-diacyl-sn-glycerol 3-phosphate) by esterifying an acyl-group to the sn-2 position of the glycerol backbone. PA is then transferred to the inner mitochondrial membrane to continue cardiolipin synthesis. Fourth, magnesium-dependent phosphatidate cytidylyltransferase catalyzes the conversion of PA into CDP-diacylglycerol. Fifth, CDP-diacylglycerol--glycerol-3-phosphate 3-phosphatidyltransferase synthesizes phosphatidylglycerophosphate (PGP). Sixth, phosphatidylglycerophosphatase and protein-tyrosine phosphatase dephosphorylates PGP to form phosphatidylglycerol (PG). Last, cardiolipin synthase catalyzes the synthesis of cardiolipin by transferring a phosphatidyl group from a second CDP-diacylglycerol to PG. It requires a divalent metal cation cofactor.

## References
PMID 3027100, PMID 3755721, PMID 3015943, PMID 1721057, PMID 16682971, PMID 16141072